# Chlorocyclohexane and chlorobenzene degradation - Brucella melitensis M28
KEGG pathway bmz00361
Organism: Brucella melitensis M28 (Prokaryotes > Bacteria > Alphaproteobacteria > Brucella)
The steps and any description are KEGG's general ones. This genome's genes are matched to them by orthology.
Only part of this genome's gene assignments is listed here.
Class: Metabolism > Xenobiotics biodegradation and metabolism

Reactions
- 4-Chlorocatechol => 5-Chloro-2-hydroxymuconic semialdehyde. 4-Chlorocatechol + Oxygen <=> 5-Chloro-2-hydroxymuconic semialdehyde (R05406, EC 1.13.11.2). Catalysed by catechol 2,3-dioxygenase: BM28_A0855.
